One subsystem of Gut microbiome atlas model msp_0206, a genome-scale metabolic model of Butyrivibrio crossotus (metagenomic species pangenome msp_0206): 5 reactions.
The model file names no subsystems; reactions are grouped by the subsystem or pathway that their identifiers have in BiGG, VMH, KEGG or MetaCyc, so a group may be only a fragment of its pathway.

1. gamma-Amino-gamma-cyanobutanoate aminohydrolase, EC 3.5.5.1
   NH3 + L-Glutamate → 2 H2O + H+ + 4-Amino-4-cyanobutanoic acid  (cytosol)

2. amygdalin beta-glucosidase, EC 3.2.1.117
   H2O + (R)-Amygdalin → D-Glucose + (R)-Prunasin  (cytosol)

3. (R)-Prunasin beta-D-glucohydrolase, EC 3.2.1.118
   H2O + (R)-Prunasin → D-Glucose + Mandelonitrile  (cytosol)

4. alpha-Aminopropiononitrile aminohydrolase, EC 3.5.5.1
   NH3 + Alanine → 2 H2O + H+ + alpha-Aminopropiononitrile  (cytosol)

5. nitrilase, EC 3.5.5.1
   NH3 + L-Alanine → 2 H2O + H+ + alpha-Aminopropiononitrile  (cytosol)

Subsystem: Cyanoamino acid metabolism